One subsystem of bin_7_acI-B2_SEED_model (celawson87/reverseEcology), a genome-scale metabolic model of an organism or community that the file does not name: 10 reactions and 9 genes.
The model file names no subsystems; reactions are grouped by the subsystem or pathway that their identifiers have in BiGG, VMH, KEGG or MetaCyc, so a group may be only a fragment of its pathway.

1. Isocitrate:NADP+ oxidoreductase (decarboxylating), EC 1.1.1.42
   NADP + Isocitrate <-> H+ + Oxalosuccinate + NADPH  (cytosol_0)
   Genes: kb|g.261695.CDS.193

2. Oxalosuccinate:NADP+ oxidoreductase (decarboxylating), EC 1.1.1.42
   H+ + Oxalosuccinate -> CO2 + 2-Oxoglutarate  (cytosol_0)
   Genes: kb|g.261695.CDS.193

3. 2-Oxoglutarate:Thiamin diphosphate 2-oxidoreductase(decarboxylating, EC 1.2.4.2
   H+ + 2-Oxoglutarate + TPP -> 3-Carboxy-1-hydroxypropyl-ThPP + CO2  (cytosol_0)
   Genes: kb|g.261695.CDS.1151

4. 3-Carboxy-1-hydroxypropyl-ThPP:lipoamde, EC 1.2.4.2
   Lipoamide + 3-Carboxy-1-hydroxypropyl-ThPP <-> S-Succinyldihydrolipoamide + TPP  (cytosol_0)
   Genes: kb|g.261695.CDS.1151

5. succinyl-CoA:enzyme N6-(dihydrolipoyl)lysine S-succinyltransferase, EC 2.3.1.61
   Dihydrolipoamide + Succinyl-CoA <-> S-Succinyldihydrolipoamide + CoA  (cytosol_0)
   Genes: kb|g.261695.CDS.1151

6. (S)-malate:NAD+ oxidoreductase, EC 1.1.1.37
   L-Malate + NAD <-> H+ + Oxaloacetate + NADH  (cytosol_0)
   Genes: kb|g.261695.CDS.194

7. Citrate oxaloacetate-lyase ((pro-3S)-CH2COO- -> acetyl-CoA), EC 2.3.3.1
   Oxaloacetate + H2O + Acetyl-CoA -> Citrate + H+ + CoA  (cytosol_0)
   Genes: kb|g.261695.CDS.721

8. citrate hydro-lyase, EC 4.2.1.3
   Citrate <-> cis-Aconitate + H2O  (cytosol_0)
   Genes: unknown gene and (kb|g.261695.CDS.229 or kb|g.261695.CDS.1407 or kb|g.261695.CDS.346 or kb|g.261695.CDS.75)

9. isocitrate hydro-lyase, EC 4.2.1.3
   Isocitrate <-> cis-Aconitate + H2O  (cytosol_0)
   Genes: unknown gene and (kb|g.261695.CDS.229 or kb|g.261695.CDS.1407 or kb|g.261695.CDS.346 or kb|g.261695.CDS.75)

10. (S)-Malate hydro-lyase, EC 4.2.1.2
   L-Malate <-> H2O + Fumarate  (cytosol_0)
   Genes: kb|g.261695.CDS.1185

Subsystem: Citrate cycle (TCA cycle)